Transport in Rhodotorula toruloides NP11 (part 13 of 19)
Subsystem of Rhodosporidium toruloides-GEM_v1.3.0 (SysBioChalmers/MESBcourse), a genome-scale metabolic model of Rhodotorula toruloides NP11. It holds 2736 reactions and 194 genes.
The model file names no subsystems; reactions are grouped by the subsystem or pathway that their identifiers have in BiGG, VMH, KEGG or MetaCyc, so a group may be only a fragment of its pathway.

1588. NADPH transport, cytoplasm-ER membrane
   NADPH [cytoplasm] -> NADPH [endoplasmic reticulum membrane]
   Note: Modeling reaction required for intercellular transport, gene unknown

1589. NADPH transport, cytoplasm-ER membrane (reversible)
   NADPH [endoplasmic reticulum membrane] -> NADPH [cytoplasm]
   Note: Modeling reaction required for intercellular transport, gene unknown

1590. O2 transport, cytoplasm-ER membrane
   oxygen [cytoplasm] -> oxygen [endoplasmic reticulum membrane]
   Note: Modeling reaction required for intercellular transport, gene unknown

1591. O2 transport, cytoplasm-ER membrane (reversible)
   oxygen [endoplasmic reticulum membrane] -> oxygen [cytoplasm]
   Note: Modeling reaction required for intercellular transport, gene unknown

1592. NADH transport, cytoplasm-ER membrane
   NADH [cytoplasm] -> NADH [endoplasmic reticulum membrane]
   Note: Modeling reaction required for intercellular transport, gene unknown

1593. NADH transport, cytoplasm-ER membrane (reversible)
   NADH [endoplasmic reticulum membrane] -> NADH [cytoplasm]
   Note: Modeling reaction required for intercellular transport, gene unknown

1594. NAD transport, cytoplasm-ER membrane
   NAD [cytoplasm] -> NAD [endoplasmic reticulum membrane]
   Note: Modeling reaction required for intercellular transport, gene unknown

1595. NAD transport, cytoplasm-ER membrane (reversible)
   NAD [endoplasmic reticulum membrane] -> NAD [cytoplasm]
   Note: Modeling reaction required for intercellular transport, gene unknown

1596. diphosphate transport, cytoplasm-ER membrane
   diphosphate [cytoplasm] -> diphosphate [endoplasmic reticulum membrane]
   Note: Modeling reaction required for intercellular transport, gene unknown

1597. diphosphate transport, cytoplasm-ER membrane (reversible)
   diphosphate [endoplasmic reticulum membrane] -> diphosphate [cytoplasm]
   Note: Modeling reaction required for intercellular transport, gene unknown

1598. phosphate transport, cytoplasm-ER membrane
   phosphate [cytoplasm] -> phosphate [endoplasmic reticulum membrane]
   Note: Modeling reaction required for intercellular transport, gene unknown

1599. phosphate transport, cytoplasm-ER membrane (reversible)
   phosphate [endoplasmic reticulum membrane] -> phosphate [cytoplasm]
   Note: Modeling reaction required for intercellular transport, gene unknown

1600. CMP transport, cytoplasm-ER membrane
   CMP [cytoplasm] -> CMP [endoplasmic reticulum membrane]
   Note: Modeling reaction required for intercellular transport, gene unknown

1601. CMP transport, cytoplasm-ER membrane (reversible)
   CMP [endoplasmic reticulum membrane] -> CMP [cytoplasm]
   Note: Modeling reaction required for intercellular transport, gene unknown

1602. ATP transport, cytoplasm-ER membrane
   ATP [cytoplasm] -> ATP [endoplasmic reticulum membrane]
   Note: Modeling reaction required for intercellular transport, gene unknown

1603. ATP transport, cytoplasm-ER membrane (reversible)
   ATP [endoplasmic reticulum membrane] -> ATP [cytoplasm]
   Note: Modeling reaction required for intercellular transport, gene unknown

1604. AMP transport, cytoplasm-ER membrane
   AMP [cytoplasm] -> AMP [endoplasmic reticulum membrane]
   Note: Modeling reaction required for intercellular transport, gene unknown

1605. AMP transport, cytoplasm-ER membrane (reversible)
   AMP [endoplasmic reticulum membrane] -> AMP [cytoplasm]
   Note: Modeling reaction required for intercellular transport, gene unknown

1606. NADPH transport, cytoplasm-lipid particle
   NADPH [cytoplasm] -> NADPH [lipid particle]
   Note: Modeling reaction required for intercellular transport, gene unknown

1607. NADPH transport, cytoplasm-lipid particle (reversible)
   NADPH [lipid particle] -> NADPH [cytoplasm]
   Note: Modeling reaction required for intercellular transport, gene unknown

1608. ATP transport, cytoplasm-lipid particle
   ATP [cytoplasm] -> ATP [lipid particle]
   Note: Modeling reaction required for intercellular transport, gene unknown

1609. ATP transport, cytoplasm-lipid particle (reversible)
   ATP [lipid particle] -> ATP [cytoplasm]
   Note: Modeling reaction required for intercellular transport, gene unknown

1610. AMP transport, cytoplasm-lipid particle
   AMP [cytoplasm] -> AMP [lipid particle]
   Note: Modeling reaction required for intercellular transport, gene unknown

1611. AMP transport, cytoplasm-lipid particle (reversible)
   AMP [lipid particle] -> AMP [cytoplasm]
   Note: Modeling reaction required for intercellular transport, gene unknown

1612. diphosphate transport, cytoplasm-lipid particle
   diphosphate [cytoplasm] -> diphosphate [lipid particle]
   Note: Modeling reaction required for intercellular transport, gene unknown

1613. diphosphate transport, cytoplasm-lipid particle (reversible)
   diphosphate [lipid particle] -> diphosphate [cytoplasm]
   Note: Modeling reaction required for intercellular transport, gene unknown

1614. H2O transport, cytoplasm-lipid particle
   H2O [cytoplasm] -> H2O [lipid particle]
   Note: Modeling reaction required for intercellular transport, gene unknown

1615. H2O transport, cytoplasm-lipid particle (reversible)
   H2O [lipid particle] -> H2O [cytoplasm]
   Note: Modeling reaction required for intercellular transport, gene unknown

1616. ATP transport, cytoplasm-cell envelope
   ATP [cytoplasm] -> ATP [cell envelope]
   Note: Modeling reaction required for intercellular transport, gene unknown

1617. ATP transport, cytoplasm-cell envelope (reversible)
   ATP [cell envelope] -> ATP [cytoplasm]
   Note: Modeling reaction required for intercellular transport, gene unknown

1618. ADP transport, cytoplasm-cell envelope
   ADP [cytoplasm] -> ADP [cell envelope]
   Note: Modeling reaction required for intercellular transport, gene unknown

1619. ADP transport, cytoplasm-cell envelope (reversible)
   ADP [cell envelope] -> ADP [cytoplasm]
   Note: Modeling reaction required for intercellular transport, gene unknown

1620. H+ transport, cytoplasm-cell envelope
   H+ [cytoplasm] -> H+ [cell envelope]
   Note: Modeling reaction required for intercellular transport, gene unknown

1621. H+ transport, cytoplasm-cell envelope (reversible)
   H+ [cell envelope] -> H+ [cytoplasm]
   Note: Modeling reaction required for intercellular transport, gene unknown

1622. H2O transport, cytoplasm-cell envelope
   H2O [cytoplasm] -> H2O [cell envelope]
   Note: Modeling reaction required for intercellular transport, gene unknown

1623. H2O transport, cytoplasm-cell envelope (reversible)
   H2O [cell envelope] -> H2O [cytoplasm]
   Note: Modeling reaction required for intercellular transport, gene unknown

1624. phosphate transport, cytoplasm-cell envelope
   phosphate [cytoplasm] -> phosphate [cell envelope]
   Note: Modeling reaction required for intercellular transport, gene unknown

1625. phosphate transport, cytoplasm-cell envelope (reversible)
   phosphate [cell envelope] -> phosphate [cytoplasm]
   Note: Modeling reaction required for intercellular transport, gene unknown

1626. H2O transport, cytoplasm-vacuolar membrane
   H2O [cytoplasm] -> H2O [vacuolar membrane]
   Note: Modeling reaction required for intercellular transport, gene unknown

1627. H2O transport, cytoplasm-vacuolar membrane (reversible)
   H2O [vacuolar membrane] -> H2O [cytoplasm]
   Note: Modeling reaction required for intercellular transport, gene unknown

1628. phosphate transport, cytoplasm-vacuolar membrane
   phosphate [cytoplasm] -> phosphate [vacuolar membrane]
   Note: Modeling reaction required for intercellular transport, gene unknown

1629. phosphate transport, cytoplasm-vacuolar membrane (reversible)
   phosphate [vacuolar membrane] -> phosphate [cytoplasm]
   Note: Modeling reaction required for intercellular transport, gene unknown

1630. H+ transport, cytoplasm-vacuolar membrane
   H+ [cytoplasm] -> H+ [vacuolar membrane]
   Note: Modeling reaction required for intercellular transport, gene unknown

1631. H+ transport, cytoplasm-vacuolar membrane (reversible)
   H+ [vacuolar membrane] -> H+ [cytoplasm]
   Note: Modeling reaction required for intercellular transport, gene unknown

1632. ATP transport, cytoplasm-vacuolar membrane
   ATP [cytoplasm] -> ATP [vacuolar membrane]
   Note: Modeling reaction required for intercellular transport, gene unknown

1633. ATP transport, cytoplasm-vacuolar membrane (reversible)
   ATP [vacuolar membrane] -> ATP [cytoplasm]
   Note: Modeling reaction required for intercellular transport, gene unknown

1634. ADP transport, cytoplasm-vacuolar membrane
   ADP [cytoplasm] -> ADP [vacuolar membrane]
   Note: Modeling reaction required for intercellular transport, gene unknown

1635. ADP transport, cytoplasm-vacuolar membrane (reversible)
   ADP [vacuolar membrane] -> ADP [cytoplasm]
   Note: Modeling reaction required for intercellular transport, gene unknown

1636. carbon dioxide transport, cytoplasm-vacuolar membrane
   CO2 [cytoplasm] -> CO2 [vacuolar membrane]
   Note: Modeling reaction required for intercellular transport, gene unknown

1637. carbon dioxide transport, cytoplasm-vacuolar membrane (reversible)
   CO2 [vacuolar membrane] -> CO2 [cytoplasm]
   Note: Modeling reaction required for intercellular transport, gene unknown

1638. H2O transport, cytoplasm-Golgi membrane
   H2O [cytoplasm] -> H2O [Golgi membrane]
   Note: Modeling reaction required for intercellular transport, gene unknown

1639. H2O transport, cytoplasm-Golgi membrane (reversible)
   H2O [Golgi membrane] -> H2O [cytoplasm]
   Note: Modeling reaction required for intercellular transport, gene unknown

1640. phosphate transport, cytoplasm-Golgi membrane
   phosphate [cytoplasm] -> phosphate [Golgi membrane]
   Note: Modeling reaction required for intercellular transport, gene unknown

1641. phosphate transport, cytoplasm-Golgi membrane (reversible)
   phosphate [Golgi membrane] -> phosphate [cytoplasm]
   Note: Modeling reaction required for intercellular transport, gene unknown

1642. H+ transport, cytoplasm-Golgi membrane
   H+ [cytoplasm] -> H+ [Golgi membrane]
   Note: Modeling reaction required for intercellular transport, gene unknown

1643. H+ transport, cytoplasm-Golgi membrane (reversible)
   H+ [Golgi membrane] -> H+ [cytoplasm]
   Note: Modeling reaction required for intercellular transport, gene unknown

1644. carbon dioxide transport, cytoplasm-Golgi membrane
   CO2 [cytoplasm] -> CO2 [Golgi membrane]
   Note: Modeling reaction required for intercellular transport, gene unknown

1645. carbon dioxide transport, cytoplasm-Golgi membrane (reversible)
   CO2 [Golgi membrane] -> CO2 [cytoplasm]
   Note: Modeling reaction required for intercellular transport, gene unknown

1646. ATP transport, cytoplasm-Golgi membrane
   ATP [cytoplasm] -> ATP [Golgi membrane]
   Note: Modeling reaction required for intercellular transport, gene unknown

1647. ATP transport, cytoplasm-Golgi membrane (reversible)
   ATP [Golgi membrane] -> ATP [cytoplasm]
   Note: Modeling reaction required for intercellular transport, gene unknown

1648. ADP transport, cytoplasm-Golgi membrane
   ADP [cytoplasm] -> ADP [Golgi membrane]
   Note: Modeling reaction required for intercellular transport, gene unknown

1649. ADP transport, cytoplasm-Golgi membrane (reversible)
   ADP [Golgi membrane] -> ADP [cytoplasm]
   Note: Modeling reaction required for intercellular transport, gene unknown

1650. H2O transport, cytoplasm-mitochondrial membrane
   H2O [cytoplasm] -> H2O [mitochondrial membrane]
   Note: Modeling reaction required for intercellular transport, gene unknown

1651. H2O transport, cytoplasm-mitochondrial membrane (reversible)
   H2O [mitochondrial membrane] -> H2O [cytoplasm]
   Note: Modeling reaction required for intercellular transport, gene unknown

1652. carbon dioxide transport, cytoplasm-mitochondrial membrane
   CO2 [cytoplasm] -> CO2 [mitochondrial membrane]
   Note: Modeling reaction required for intercellular transport, gene unknown

1653. carbon dioxide transport, cytoplasm-mitochondrial membrane (reversible)
   CO2 [mitochondrial membrane] -> CO2 [cytoplasm]
   Note: Modeling reaction required for intercellular transport, gene unknown

1654. coenzyme A transport, mitochondrial membrane-cytoplasm
   CoA [mitochondrial membrane] -> CoA [cytoplasm]
   Note: Modeling reaction required for intercellular transport, gene unknown

1655. coenzyme A transport, mitochondrial membrane-cytoplasm (reversible)
   CoA [cytoplasm] -> CoA [mitochondrial membrane]
   Note: Modeling reaction required for intercellular transport, gene unknown

1656. phosphate transport, ER-ER membrane
   phosphate [endoplasmic reticulum] -> phosphate [endoplasmic reticulum membrane]
   Note: Modeling reaction required for intercellular transport, gene unknown

1657. H+ transport, mitochondrion-mitochondrial membrane
   H+ [mitochondrion] -> H+ [mitochondrial membrane]
   Note: Modeling reaction required for intercellular transport, gene unknown

1658. H+ transport, mitochondrion-mitochondrial membrane (reversible)
   H+ [mitochondrial membrane] -> H+ [mitochondrion]
   Note: Modeling reaction required for intercellular transport, gene unknown

1659. CMP transport, mitochondrion-mitochondrial membrane
   CMP [mitochondrion] -> CMP [mitochondrial membrane]
   Note: Modeling reaction required for intercellular transport, gene unknown

1660. CMP transport, mitochondrion-mitochondrial membrane (reversible)
   CMP [mitochondrial membrane] -> CMP [mitochondrion]
   Note: Modeling reaction required for intercellular transport, gene unknown

1661. phosphate transport, mitochondrion-mitochondrial membrane
   phosphate [mitochondrion] -> phosphate [mitochondrial membrane]
   Note: Modeling reaction required for intercellular transport, gene unknown

1662. phosphate transport, mitochondrion-mitochondrial membrane (reversible)
   phosphate [mitochondrial membrane] -> phosphate [mitochondrion]
   Note: Modeling reaction required for intercellular transport, gene unknown

1663. diphosphate transport, mitochondrion-mitochondrial membrane
   diphosphate [mitochondrion] -> diphosphate [mitochondrial membrane]
   Note: Modeling reaction required for intercellular transport, gene unknown

1664. diphosphate transport, mitochondrion-mitochondrial membrane (reversible)
   diphosphate [mitochondrial membrane] -> diphosphate [mitochondrion]
   Note: Modeling reaction required for intercellular transport, gene unknown

1665. Sodium transport ATPase 5 (EC 3.6.3.7)
   1.66878 prot_M7WQA8 [cytoplasm] + ATP [cytoplasm] + H2O [cytoplasm] + sodium [cytoplasm] -> ADP [cytoplasm] + H+ [cytoplasm] + phosphate [cytoplasm] + sodium [extracellular]
   Genes: RHTO_03868
   Note: Included by getModelFromHomology

1666. Calcium-transporting ATPase 2 (EC 3.6.3.8) (Vacuolar Ca(2+)-ATPase)
   30.0867 prot_M7XLQ4 [cytoplasm] + H2O [vacuole] + Ca(2+) [cytoplasm] + ATP [vacuole] -> H+ [vacuole] + phosphate [vacuole] + Ca(2+) [vacuole] + ADP [vacuole]
   Genes: RHTO_01994
   Note: Included by getModelFromHomology

1667. Calcium-transporting ATPase 2 (EC 3.6.3.8) (Vacuolar Ca(2+)-ATPase)
   26.9132 prot_M7WVM4 [cytoplasm] + H2O [cytoplasm] + Ca(2+) [cytoplasm] + ATP [vacuole] -> H+ [vacuole] + phosphate [vacuole] + Ca(2+) [vacuole] + ADP [vacuole]
   Genes: RHTO_04826
   Note: Included by getModelFromHomology

1668. Alpha-mannosidase (EC 3.2.1.24) (Alpha-D-mannoside mannohydrolase)
   0.225696 prot_M7X7W6 [cytoplasm] + H2O [vacuole] + alpha-D-mannoside [vacuole] -> alpha-D-mannopyranose [vacuole] + non glycosylated sugar acceptor [vacuole]
   Genes: RHTO_00613
   Note: Included by getModelFromHomology

1669. Probable phospholipid-transporting ATPase DNF3 (EC 3.6.3.1) (Aminophospholipid translocase) (APT) (Phospholipid translocase) (PLT)
   0.163765 prot_M7WXI4 [cytoplasm] + H2O [endoplasmic reticulum membrane] + ATP [endoplasmic reticulum membrane] + phospholipid [endoplasmic reticulum membrane] -> H+ [endoplasmic reticulum membrane] + phosphate [endoplasmic reticulum membrane] + phospholipid [Golgi membrane] + ADP [endoplasmic reticulum membrane]
   Genes: RHTO_03050
   Note: Included by getModelFromHomology

1670. Probable phospholipid-transporting ATPase DNF3 (EC 3.6.3.1) (Aminophospholipid translocase) (APT) (Phospholipid translocase) (PLT)
   0.131895 prot_M7XXB6 [cytoplasm] + H2O [endoplasmic reticulum membrane] + ATP [endoplasmic reticulum membrane] + phospholipid [endoplasmic reticulum membrane] -> H+ [endoplasmic reticulum membrane] + phosphate [endoplasmic reticulum membrane] + phospholipid [Golgi membrane] + ADP [endoplasmic reticulum membrane]
   Genes: RHTO_05083
   Note: Included by getModelFromHomology

1671. Iron sulfur cluster assembly protein 2, mitochondrial (Iron sulfur cluster scaffold protein 2)
   0.279732 prot_M7X0I3 [cytoplasm] + S-sulfanyl-[L-cysteine desulfurase] [mitochondrion] + [disordered-form [Fe-S] cluster scaffold protein] [mitochondrion] -> S-sulfanyl-[cysteine desulfurase]-[disordered-form scaffold protein] complex [mitochondrion]
   Genes: RHTO_06850
   Note: Included by getModelFromHomology

1672. Copper-transporting ATPase (EC 3.6.3.54) (Cu(2+)-ATPase)
   0.704191 prot_M7XY91 [cytoplasm] + ATP [cytoplasm] + H2O [cytoplasm] + Cu2(+) [cytoplasm] -> ADP [cytoplasm] + H+ [cytoplasm] + phosphate [cytoplasm] + Cu2(+) [Golgi]
   Genes: RHTO_02966
   Note: Included by getModelFromHomology

1673. fatty acyl-CoA transport via ABC system (C18:3)
   linolenoyl-CoA [cytoplasm] + ATP [cytoplasm] + H2O [cytoplasm] -> linolenoyl-CoA [peroxisome] + ADP [cytoplasm] + H+ [cytoplasm] + phosphate [cytoplasm]

1674. lysoPC acyltransferase (1-18:0, 2-18:2), mitochondrial membrane
   linoleoyl-CoA [mitochondrial membrane] + 0.684661 prot_standard [cytoplasm] + 1-acylglycerophosphocholine (18:0) [mitochondrial membrane] -> phosphatidylcholine (1-18:0, 2-18:2) [mitochondrial membrane] + CoA [mitochondrial membrane]

1675. lysoPC acyltransferase (1-18:0, 2-18:3), mitochondrial membrane
   linolenoyl-CoA [mitochondrial membrane] + 0.684661 prot_standard [cytoplasm] + 1-acylglycerophosphocholine (18:0) [mitochondrial membrane] -> phosphatidylcholine (1-18:0, 2-18:3) [mitochondrial membrane] + CoA [mitochondrial membrane]

1676. ceramide-1 hydroxylase (24C), EC 1.-.-.-
   0.00242172 prot_M7WP55 [cytoplasm] + ceramide-1 (C24) [endoplasmic reticulum] + H+ [endoplasmic reticulum] + NADPH [endoplasmic reticulum] + oxygen [endoplasmic reticulum] -> ceramide-2' (C24) [endoplasmic reticulum] + H2O [endoplasmic reticulum] + NADP(+) [endoplasmic reticulum]
   Genes: RHTO_04128
   Note: Included by getModelFromHomology

1677. ceramide-2' (sphinganine:n-C24:0OH) transport
   ceramide-2' (C24) [endoplasmic reticulum] -> ceramide-2' (C24) [Golgi]
   Note: Modeling reaction required for intercellular transport, gene unknown

1678. ceramide-2' (sphinganine:n-C24:0OH) transport (reversible)
   ceramide-2' (C24) [Golgi] -> ceramide-2' (C24) [endoplasmic reticulum]
   Note: Modeling reaction required for intercellular transport, gene unknown

1679. ceramide-1 hydroxylase (26C), EC 1.-.-.-
   30.6547 prot_M7WP55 [cytoplasm] + ceramide-1 (C26) [endoplasmic reticulum] + H+ [endoplasmic reticulum] + NADPH [endoplasmic reticulum] + oxygen [endoplasmic reticulum] -> ceramide-2' (C26) [endoplasmic reticulum] + H2O [endoplasmic reticulum] + NADP(+) [endoplasmic reticulum]
   Genes: RHTO_04128
   Note: Included by getModelFromHomology

1680. ceramide-2' (sphinganine:n-C26:0OH) transport
   ceramide-2' (C26) [endoplasmic reticulum] -> ceramide-2' (C26) [Golgi]
   Note: Modeling reaction required for intercellular transport, gene unknown

1681. ceramide-2' (sphinganine:n-C26:0OH) transport (reversible)
   ceramide-2' (C26) [Golgi] -> ceramide-2' (C26) [endoplasmic reticulum]
   Note: Modeling reaction required for intercellular transport, gene unknown

1682. ceramide-3 synthase (24C), EC 1.-.-.-
   29.8904 prot_M7WP55 [cytoplasm] + ceramide-2 (C24) [endoplasmic reticulum] + H+ [endoplasmic reticulum] + NADPH [endoplasmic reticulum] + oxygen [endoplasmic reticulum] -> ceramide-3 (C24) [endoplasmic reticulum] + H2O [endoplasmic reticulum] + NADP(+) [endoplasmic reticulum]
   Genes: RHTO_04128
   Note: Included by getModelFromHomology

1683. ceramide-4 synthase (24C), EC 1.-.-.-
   30.7872 prot_M7WP55 [cytoplasm] + ceramide-3 (C24) [endoplasmic reticulum] + H+ [endoplasmic reticulum] + NADPH [endoplasmic reticulum] + oxygen [endoplasmic reticulum] -> ceramide-4 (C24) [endoplasmic reticulum] + H2O [endoplasmic reticulum] + NADP(+) [endoplasmic reticulum]
   Genes: RHTO_04128
   Note: Included by getModelFromHomology

1684. ceramide transport (reversible)
   ceramide-4 (C24) [endoplasmic reticulum] -> ceramide-4 (C24) [Golgi]
   Note: Modeling reaction required for intercellular transport, gene unknown

1685. ceramide transport
   ceramide-4 (C24) [Golgi] -> ceramide-4 (C24) [endoplasmic reticulum]
   Note: Modeling reaction required for intercellular transport, gene unknown

1686. ceramide-3 (Phytosphingosine:n-C24:0OH) transport
   ceramide-3 (C24) [endoplasmic reticulum] -> ceramide-3 (C24) [Golgi]
   Note: Modeling reaction required for intercellular transport, gene unknown

1687. ceramide-3 (Phytosphingosine:n-C24:0OH) transport (reversible)
   ceramide-3 (C24) [Golgi] -> ceramide-3 (C24) [endoplasmic reticulum]
   Note: Modeling reaction required for intercellular transport, gene unknown

1688. ceramide-3 synthase (26C), EC 1.-.-.-
   29.9496 prot_M7WP55 [cytoplasm] + ceramide-2 (C26) [endoplasmic reticulum] + H+ [endoplasmic reticulum] + NADPH [endoplasmic reticulum] + oxygen [endoplasmic reticulum] -> ceramide-3 (C26) [endoplasmic reticulum] + H2O [endoplasmic reticulum] + NADP(+) [endoplasmic reticulum]
   Genes: RHTO_04128
   Note: Included by getModelFromHomology

1689. ceramide-4 synthase (26C), EC 1.-.-.-
   30.8107 prot_M7WP55 [cytoplasm] + ceramide-3 (C26) [endoplasmic reticulum] + H+ [endoplasmic reticulum] + NADPH [endoplasmic reticulum] + oxygen [endoplasmic reticulum] -> ceramide-4 (C26) [endoplasmic reticulum] + H2O [endoplasmic reticulum] + NADP(+) [endoplasmic reticulum]
   Genes: RHTO_04128
   Note: Included by getModelFromHomology

1690. ceramide transport (reversible)
   ceramide-4 (C26) [endoplasmic reticulum] -> ceramide-4 (C26) [Golgi]
   Note: Modeling reaction required for intercellular transport, gene unknown

1691. ceramide transport
   ceramide-4 (C26) [Golgi] -> ceramide-4 (C26) [endoplasmic reticulum]
   Note: Modeling reaction required for intercellular transport, gene unknown

1692. ceramide-3 (Phytosphingosine:n-C26:0OH) transport
   ceramide-3 (C26) [endoplasmic reticulum] -> ceramide-3 (C26) [Golgi]
   Note: Modeling reaction required for intercellular transport, gene unknown

1693. ceramide-3 (Phytosphingosine:n-C26:0OH) transport (reversible)
   ceramide-3 (C26) [Golgi] -> ceramide-3 (C26) [endoplasmic reticulum]
   Note: Modeling reaction required for intercellular transport, gene unknown

1694. deoxyhypusine synthase, cytosolic/mitochondrial, EC 2.5.1.46
   756.407 prot_M7XUF7 [cytoplasm] + H2O [cytoplasm] + spermidine [cytoplasm] + ubiquinone-6 [mitochondrion] -> 4-aminobutanal [cytoplasm] + trimethylenediamine [cytoplasm] + ubiquinol-6 [mitochondrion]
   Genes: RHTO_06932
   Note: Included by getModelFromHomology

1695. 4-aminobutanal transport
   4-aminobutanal [cytoplasm] -> 4-aminobutanal [mitochondrion]
   Note: Modeling reaction required for intercellular transport, gene unknown

1696. 4-aminobutanal transport (reversible)
   4-aminobutanal [mitochondrion] -> 4-aminobutanal [cytoplasm]
   Note: Modeling reaction required for intercellular transport, gene unknown

1697. leukotriene A4 hydrolase, EC 3.3.2.6
   0.998798 prot_M7XHE8 [cytoplasm] + H2O [nucleus] + leukotriene A4 [nucleus] -> (5S,6S)-di-HETE [nucleus]
   Genes: RHTO_07641
   Note: Included by getModelFromHomology

1698. leukotriene A4 hydrolase (reversible), EC 3.3.2.6
   0.998798 prot_M7XHE8 [cytoplasm] + (5S,6S)-di-HETE [nucleus] -> H2O [nucleus] + leukotriene A4 [nucleus]
   Genes: RHTO_07641
   Note: Included by getModelFromHomology

1699. leukotriene A4 hydrolase, EC 3.3.2.6
   0.998798 prot_M7XHE8 [cytoplasm] + H2O [nucleus] + leukotriene A4 [nucleus] -> Delta(6)-trans,Delta(8)-cis-leukotriene B4 [nucleus]
   Genes: RHTO_07641
   Note: Included by getModelFromHomology

1700. leukotriene A4 hydrolase (reversible), EC 3.3.2.6
   0.998798 prot_M7XHE8 [cytoplasm] + Delta(6)-trans,Delta(8)-cis-leukotriene B4 [nucleus] -> H2O [nucleus] + leukotriene A4 [nucleus]
   Genes: RHTO_07641
   Note: Included by getModelFromHomology

1701. (R)-mevalonate transport
   (R)-mevalonate [extracellular] -> (R)-mevalonate [cytoplasm]
   Note: Modeling reaction required for intercellular transport, gene unknown

1702. (R)-mevalonate transport (reversible)
   (R)-mevalonate [cytoplasm] -> (R)-mevalonate [extracellular]
   Note: Modeling reaction required for intercellular transport, gene unknown

1703. (R,R)-butanediol transport
   (R,R)-2,3-butanediol [cytoplasm] -> (R,R)-2,3-butanediol [extracellular]
   Note: Modeling reaction required for intercellular transport, gene unknown

1704. (R,R)-butanediol transport (reversible)
   (R,R)-2,3-butanediol [extracellular] -> (R,R)-2,3-butanediol [cytoplasm]
   Note: Modeling reaction required for intercellular transport, gene unknown

1705. 2-oxoadipate and 2-oxoglutarate transport
   1.49554 prot_M7WI80 [cytoplasm] + 2-oxoadipic acid [mitochondrion] + 2-oxoglutarate [cytoplasm] -> 2-oxoadipic acid [cytoplasm] + 2-oxoglutarate [mitochondrion]
   Genes: RHTO_03731
   Note: Included by getModelFromHomology

1706. 2-oxoadipate and 2-oxoglutarate transport (reversible)
   1.49554 prot_M7WI80 [cytoplasm] + 2-oxoadipic acid [cytoplasm] + 2-oxoglutarate [mitochondrion] -> 2-oxoadipic acid [mitochondrion] + 2-oxoglutarate [cytoplasm]
   Genes: RHTO_03731
   Note: Included by getModelFromHomology

1707. AKG transporter, mitochonrial
   0.0278513 prot_M7WEL7 [cytoplasm] + 2-oxoglutarate [cytoplasm] + citrate [mitochondrion] -> 2-oxoglutarate [mitochondrion] + citrate [cytoplasm]
   Genes: RHTO_05609
   Note: Included by getModelFromHomology

1708. AKG transporter, mitochonrial (reversible)
   0.0278513 prot_M7WEL7 [cytoplasm] + 2-oxoglutarate [mitochondrion] + citrate [cytoplasm] -> 2-oxoglutarate [cytoplasm] + citrate [mitochondrion]
   Genes: RHTO_05609
   Note: Included by getModelFromHomology

1709. AKG transporter, mitochonrial
   0.039314 prot_M7WQJ3 [cytoplasm] + 2-oxoglutarate [cytoplasm] + citrate [mitochondrion] -> 2-oxoglutarate [mitochondrion] + citrate [cytoplasm]
   Genes: RHTO_08140
   Note: Included by getModelFromHomology

1710. AKG transporter, mitochonrial (reversible)
   0.039314 prot_M7WQJ3 [cytoplasm] + 2-oxoglutarate [mitochondrion] + citrate [cytoplasm] -> 2-oxoglutarate [cytoplasm] + citrate [mitochondrion]
   Genes: RHTO_08140
   Note: Included by getModelFromHomology

1711. 2-oxoglutarate transport
   2-oxoglutarate [cytoplasm] -> 2-oxoglutarate [nucleus]
   Note: Modeling reaction required for intercellular transport, gene unknown

1712. 2-oxoglutarate transport (reversible)
   2-oxoglutarate [nucleus] -> 2-oxoglutarate [cytoplasm]
   Note: Modeling reaction required for intercellular transport, gene unknown

1713. 2-oxoglutarate transport (reversible)
   2-oxoglutarate [cytoplasm] -> 2-oxoglutarate [extracellular]
   Note: Modeling reaction required for intercellular transport, gene unknown

1714. 2-oxoglutarate transport
   2-oxoglutarate [extracellular] -> 2-oxoglutarate [cytoplasm]
   Note: Modeling reaction required for intercellular transport, gene unknown

1715. AKG transporter, peroxisome
   2-oxoglutarate [cytoplasm] -> 2-oxoglutarate [peroxisome]
   Note: Modeling reaction required for intercellular transport, gene unknown

1716. AKG transporter, peroxisome (reversible)
   2-oxoglutarate [peroxisome] -> 2-oxoglutarate [cytoplasm]
   Note: Modeling reaction required for intercellular transport, gene unknown

1717. alpha-ketoglutarate/malate transporter
   (S)-malate [extracellular] + 2-oxoglutarate [cytoplasm] -> (S)-malate [cytoplasm] + 2-oxoglutarate [extracellular]
   Note: Modeling reaction required for intercellular transport, gene unknown

1718. malate transport
   0.16581 prot_M7XDV7 [cytoplasm] + (S)-malate [cytoplasm] + phosphate [mitochondrion] -> (S)-malate [mitochondrion] + phosphate [cytoplasm]
   Genes: RHTO_06493
   Note: Included by getModelFromHomology

1719. alpha-ketoglutarate/malate transporter (reversible)
   (S)-malate [cytoplasm] + 2-oxoglutarate [extracellular] -> (S)-malate [extracellular] + 2-oxoglutarate [cytoplasm]
   Note: Modeling reaction required for intercellular transport, gene unknown

1720. L-malate transport
   (S)-malate [extracellular] -> (S)-malate [cytoplasm]
   Note: Modeling reaction required for intercellular transport, gene unknown

1721. citrate/malate antiport
   (S)-malate [cytoplasm] + citrate [peroxisome] -> (S)-malate [peroxisome] + citrate [cytoplasm]
   Note: Modeling reaction required for intercellular transport, gene unknown

1722. citrate/malate antiport (reversible)
   (S)-malate [peroxisome] + citrate [cytoplasm] -> (S)-malate [cytoplasm] + citrate [peroxisome]
   Note: Modeling reaction required for intercellular transport, gene unknown

1723. L-malate transport (reversible)
   (S)-malate [cytoplasm] -> (S)-malate [extracellular]
   Note: Modeling reaction required for intercellular transport, gene unknown

1724. malate/oxaloacetate shuttle (reversible)
   (S)-malate [cytoplasm] + oxaloacetate [peroxisome] -> (S)-malate [peroxisome] + oxaloacetate [cytoplasm]
   Note: Modeling reaction required for intercellular transport, gene unknown

1725. malate/oxaloacetate shuttle
   (S)-malate [peroxisome] + oxaloacetate [cytoplasm] -> (S)-malate [cytoplasm] + oxaloacetate [peroxisome]
   Note: Modeling reaction required for intercellular transport, gene unknown

1726. oxoglutarate/malate exchange
   1.14607 prot_M7WI80 [cytoplasm] + (S)-malate [cytoplasm] + 2-oxoglutarate [mitochondrion] -> (S)-malate [mitochondrion] + 2-oxoglutarate [cytoplasm]
   Genes: RHTO_03731
   Note: Included by getModelFromHomology

1727. oxaloacetate transport
   0.170286 prot_M7X6E4 [cytoplasm] + H+ [cytoplasm] + oxaloacetate [cytoplasm] -> H+ [mitochondrion] + oxaloacetate [mitochondrion]
   Genes: RHTO_00349
   Note: Included by getModelFromHomology

1728. oxaloacetate transport
   oxaloacetate [cytoplasm] -> oxaloacetate [extracellular]
   Note: Modeling reaction required for intercellular transport, gene unknown

1729. oxaloacetate transport (reversible)
   oxaloacetate [extracellular] -> oxaloacetate [cytoplasm]
   Note: Modeling reaction required for intercellular transport, gene unknown

1730. citrate/isocitrate antiport (reversible)
   citrate [peroxisome] + isocitrate [cytoplasm] -> citrate [cytoplasm] + isocitrate [peroxisome]
   Note: Modeling reaction required for intercellular transport, gene unknown

1731. citrate transport (reversible)
   citrate [cytoplasm] -> citrate [extracellular]
   Note: Modeling reaction required for intercellular transport, gene unknown

1732. citrate transport
   citrate [extracellular] -> citrate [cytoplasm]
   Note: Modeling reaction required for intercellular transport, gene unknown

1733. citrate/isocitrate antiport
   citrate [cytoplasm] + isocitrate [peroxisome] -> citrate [peroxisome] + isocitrate [cytoplasm]
   Note: Modeling reaction required for intercellular transport, gene unknown

1734. Deaminated glutathione amidase (dGSH amidase) (EC 3.5.1.-) (Nitrilase homolog 1) (reversible)
   0.423535 prot_M7XWK0 [cytoplasm] + 2-oxoglutarate [mitochondrion] + L-cysteinylglycine [mitochondrion] -> H2O [mitochondrion] + N-(4-oxoglutarate)-L-cysteinylglycine [mitochondrion]
   Genes: RHTO_04812
   Note: Included by getModelFromHomology

1735. Deaminated glutathione amidase (dGSH amidase) (EC 3.5.1.-) (Nitrilase homolog 1)
   0.000283513 prot_M7XWK0 [cytoplasm] + H2O [mitochondrion] + N-(4-oxoglutarate)-L-cysteinylglycine [mitochondrion] -> 2-oxoglutarate [mitochondrion] + L-cysteinylglycine [mitochondrion]
   Genes: RHTO_04812
   Note: Included by getModelFromHomology

1736. 3-hexaprenyl-4,5-dihydroxybenzoate transport
   3-hexaprenyl-4,5-dihydroxybenzoic acid [cytoplasm] -> 3-hexaprenyl-4,5-dihydroxybenzoic acid [mitochondrion]
   Note: Modeling reaction required for intercellular transport, gene unknown

1737. 3-hexaprenyl-4,5-dihydroxybenzoate transport (reversible)
   3-hexaprenyl-4,5-dihydroxybenzoic acid [mitochondrion] -> 3-hexaprenyl-4,5-dihydroxybenzoic acid [cytoplasm]
   Note: Modeling reaction required for intercellular transport, gene unknown

1738. 5-formyltetrahydrofolic acid transport
   5-formyltetrahydrofolic acid [extracellular] -> 5-formyltetrahydrofolic acid [cytoplasm]
   Note: Modeling reaction required for intercellular transport, gene unknown

1739. 5-formyltetrahydrofolic acid transport (reversible)
   5-formyltetrahydrofolic acid [cytoplasm] -> 5-formyltetrahydrofolic acid [extracellular]
   Note: Modeling reaction required for intercellular transport, gene unknown

1740. 8-Amino-7-oxononanoate transport
   1.50762 prot_M7WMP5 [cytoplasm] + 8-amino-7-oxononanoate [extracellular] + H+ [extracellular] -> 8-amino-7-oxononanoate [cytoplasm] + H+ [cytoplasm]
   Genes: RHTO_05288
   Note: Included by getModelFromHomology

1741. 8-Amino-7-oxononanoate transport (reversible)
   1.50762 prot_M7WMP5 [cytoplasm] + 8-amino-7-oxononanoate [cytoplasm] + H+ [cytoplasm] -> 8-amino-7-oxononanoate [extracellular] + H+ [extracellular]
   Genes: RHTO_05288
   Note: Included by getModelFromHomology

1742. acetate transport
   1.72554 prot_M7XT38 [cytoplasm] + acetate [cytoplasm] -> acetate [extracellular]
   Genes: RHTO_07127
   Note: Included by getModelFromHomology

1743. acetate transport (reversible)
   1.72554 prot_M7XT38 [cytoplasm] + acetate [extracellular] -> acetate [cytoplasm]
   Genes: RHTO_07127
   Note: Included by getModelFromHomology

1744. acetate transport
   acetate [cytoplasm] -> acetate [nucleus]
   Note: Modeling reaction required for intercellular transport, gene unknown

1745. acetate transport (reversible)
   acetate [nucleus] -> acetate [cytoplasm]
   Note: Modeling reaction required for intercellular transport, gene unknown

1746. D-lactate transport
   21.0089 prot_M7X0Q8 [cytoplasm] + (R)-lactate [extracellular] + H+ [extracellular] -> (R)-lactate [cytoplasm] + H+ [cytoplasm]
   Genes: RHTO_06945
   Note: Identified from homology to Yarrowia lipolytica

1747. D-lactate transport (reversible)
   21.0089 prot_M7X0Q8 [cytoplasm] + (R)-lactate [cytoplasm] + H+ [cytoplasm] -> (R)-lactate [extracellular] + H+ [extracellular]
   Genes: RHTO_06945
   Note: Identified from homology to Yarrowia lipolytica

1748. D-lactate transport
   (R)-lactate [cytoplasm] + H+ [cytoplasm] -> (R)-lactate [mitochondrion] + H+ [mitochondrion]
   Note: Modeling reaction required for intercellular transport, gene unknown

1749. D-lactate/pyruvate antiport (reversible)
   (R)-lactate [mitochondrion] + pyruvate [cytoplasm] -> (R)-lactate [cytoplasm] + pyruvate [mitochondrion]
   Note: Modeling reaction required for intercellular transport, gene unknown

1750. D-lactate/pyruvate antiport
   (R)-lactate [cytoplasm] + pyruvate [mitochondrion] -> (R)-lactate [mitochondrion] + pyruvate [cytoplasm]
   Note: Modeling reaction required for intercellular transport, gene unknown

1751. pyruvate transport (reversible)
   41.2836 prot_M7X0Q8 [cytoplasm] + H+ [cytoplasm] + pyruvate [cytoplasm] -> H+ [extracellular] + pyruvate [extracellular]
   Genes: RHTO_06945
   Note: Identified from homology to Yarrowia lipolytica

1752. pyruvate transport
   41.2836 prot_M7X0Q8 [cytoplasm] + H+ [extracellular] + pyruvate [extracellular] -> H+ [cytoplasm] + pyruvate [cytoplasm]
   Genes: RHTO_06945
   Note: Identified from homology to Yarrowia lipolytica

1753. pyruvate transport
   0.0367174 prot_M7WRE9 [cytoplasm] + 0.0412138 prot_M7WYF4 [cytoplasm] + H+ [cytoplasm] + pyruvate [cytoplasm] -> H+ [mitochondrion] + pyruvate [mitochondrion]
   Genes: RHTO_02579 and RHTO_00085
   Note: Identified from homology, manual curation

1754. episterol transport
   6.96711 prot_M7XZS5 [cytoplasm] + episterol [extracellular] -> episterol [cytoplasm]
   Genes: RHTO_00266
   Note: Identified from homology to Yarrowia lipolytica

1755. episterol transport (reversible)
   6.96711 prot_M7XZS5 [cytoplasm] + episterol [cytoplasm] -> episterol [extracellular]
   Genes: RHTO_00266
   Note: Identified from homology to Yarrowia lipolytica